Pathway: Microbial metabolism in diverse environments - Helcococcus kunzii
KEGG pathway hku01120
Organism: Helcococcus kunzii (Prokaryotes > Bacteria > other Bacillota > Helcococcus)
Genes are placed on KEGG's reference pathway by orthology. The organism may not use every step.
Only part of this genome's gene assignments is listed here.
Class: Pathway map

## Pentose phosphate pathway, non-oxidative phase, fructose-6P => ribose-5P (module M00007, complete in this genome)
Step 1: D-Fructose 6-phosphate + D-Glyceraldehyde 3-phosphate <=> D-Erythrose 4-phosphate + D-Xylulose 5-phosphate (R01067, EC 2.2.1.1). Catalysed by transketolase: tkt (HIF96_08035).
Step 2: D-Erythrose 4-phosphate + D-Fructose 6-phosphate <=> Sedoheptulose 7-phosphate + D-Glyceraldehyde 3-phosphate. Sedoheptulose 7-phosphate + D-Glyceraldehyde 3-phosphate <=> D-Erythrose 4-phosphate + D-Fructose 6-phosphate (R08575, EC 2.2.1.2). Catalysed by transaldolase: fsa (HIF96_08080).
Step 3: Sedoheptulose 7-phosphate + D-Glyceraldehyde 3-phosphate <=> D-Ribose 5-phosphate + D-Xylulose 5-phosphate (R01641, EC 2.2.1.1). Catalysed by transketolase: tkt.
Step 4: D-Xylulose 5-phosphate <=> D-Ribulose 5-phosphate. D-Ribulose 5-phosphate <=> D-Xylulose 5-phosphate (R01529, EC 5.1.3.1). Catalysed by ribulose-phosphate 3-epimerase: rpe (HIF96_04080), rpe (HIF96_07010).
Step 5: D-Ribulose 5-phosphate <=> D-Ribose 5-phosphate. D-Ribose 5-phosphate <=> D-Ribulose 5-phosphate (R01056, EC 5.3.1.6). Catalysed by ribose 5-phosphate isomerase B: rpiB (HIF96_09215).

## Reductive pentose phosphate cycle (Calvin cycle) (module M00165, partly present)
Step 1: CO2 + D-Ribulose 1,5-bisphosphate <=> 3-Phospho-D-glycerate. Reaction R00024.
Step 2: 3-Phospho-D-glycerate <=> 3-Phospho-D-glyceroyl phosphate. Reaction R01512.
Step 3: 3-Phospho-D-glyceroyl phosphate <=> D-Glyceraldehyde 3-phosphate. D-Glyceraldehyde 3-phosphate + Orthophosphate + NAD+ <=> 3-Phospho-D-glyceroyl phosphate + NADH + H+ (R01061, EC 1.2.1.12, 1.2.1.59). Catalysed by glyceraldehyde 3-phosphate dehydrogenase (phosphorylating): gap (HIF96_03830); glyceraldehyde-3-phosphate dehydrogenase (NAD(P)+) (phosphorylating): gap (HIF96_03195). Alternatively: D-Glyceraldehyde 3-phosphate + Orthophosphate + NADP+ <=> 3-Phospho-D-glyceroyl phosphate + NADPH + H+ (R01063, EC 1.2.1.59). Catalysed by glyceraldehyde-3-phosphate dehydrogenase (NAD(P)+) (phosphorylating): gap.
Step 4: D-Glyceraldehyde 3-phosphate <=> Glycerone phosphate. Reaction R01015.
Step 5: D-Glyceraldehyde 3-phosphate + Glycerone phosphate <=> D-Fructose 1,6-bisphosphate. D-Fructose 1,6-bisphosphate <=> Glycerone phosphate + D-Glyceraldehyde 3-phosphate (R01068, EC 4.1.2.13). Catalysed by fructose-bisphosphate aldolase, class II: fba (HIF96_01380).
Step 6: D-Fructose 1,6-bisphosphate <=> D-Fructose 6-phosphate. Reaction R00762.
Step 7: D-Fructose 6-phosphate + D-Glyceraldehyde 3-phosphate <=> D-Erythrose 4-phosphate + D-Xylulose 5-phosphate. Reaction R01067 (tkt), as in step 1 of module M00007.
Step 8: D-Erythrose 4-phosphate + Glycerone phosphate <=> Sedoheptulose 1,7-bisphosphate. Sedoheptulose 1,7-bisphosphate <=> Glycerone phosphate + D-Erythrose 4-phosphate (R01829, EC 4.1.2.13). Catalysed by fructose-bisphosphate aldolase, class II: fba.
Step 9: From the product of step 7: D-Erythrose 4-phosphate + D-Fructose 6-phosphate <=> Sedoheptulose 7-phosphate + D-Glyceraldehyde 3-phosphate. Reaction R08575 (fsa), as in step 2 of module M00007.
Step 10: From the product of step 8: Sedoheptulose 1,7-bisphosphate <=> Sedoheptulose 7-phosphate. Reaction R01845.
Step 11: Sedoheptulose 7-phosphate + D-Glyceraldehyde 3-phosphate <=> D-Ribose 5-phosphate + D-Xylulose 5-phosphate. Reaction R01641 (tkt), as in step 3 of module M00007.
Step 12: D-Ribose 5-phosphate <=> D-Ribulose 5-phosphate. Reaction R01056 (rpiB), as in step 5 of module M00007.
Step 13: From the product of step 11: D-Xylulose 5-phosphate <=> D-Ribulose 5-phosphate. Reaction R01529 (rpe), as in step 4 of module M00007.
Step 14: D-Ribulose 5-phosphate <=> D-Ribulose 1,5-bisphosphate. Reaction R01523.

## Further reactions
Catechol <=> 2-Hydroxymuconate semialdehyde. Catechol + Oxygen <=> 2-Hydroxymuconate semialdehyde (R00816, EC 1.13.11.2). Catalysed by catechol 2,3-dioxygenase: HIF96_05120.
Acetaldehyde <=> Acetyl-CoA. Acetaldehyde + CoA + NAD+ <=> Acetyl-CoA + NADH + H+ (R00228, EC 1.2.1.10). Catalysed by acetaldehyde dehydrogenase / alcohol dehydrogenase: adhE (HIF96_05905).
4-Methylcatechol <=> 2-Hydroxy-5-methyl-cis,cis-muconic semialdehyde. 4-Methylcatechol + Oxygen <=> 2-Hydroxy-5-methyl-cis,cis-muconic semialdehyde (R05295, EC 1.13.11.2). Catalysed by catechol 2,3-dioxygenase: HIF96_05120.
Pyruvate <=> Phosphoenolpyruvate. ATP + Pyruvate + Orthophosphate <=> AMP + Phosphoenolpyruvate + Diphosphate (R00206, EC 2.7.9.1). Catalysed by pyruvate, orthophosphate dikinase: HIF96_02530.
2-Phospho-D-glycerate <=> Phosphoenolpyruvate. 2-Phospho-D-glycerate <=> Phosphoenolpyruvate + H2O (R00658, EC 4.2.1.11). Catalysed by enolase 1/2/3: eno (HIF96_03215).
Acetyl phosphate <=> Acetyl-CoA. Acetyl-CoA + Orthophosphate <=> CoA + Acetyl phosphate (R00230, EC 2.3.1.8). Catalysed by phosphate acetyltransferase: pta (HIF96_07985).
D-Galactonate <=> 2-Dehydro-3-deoxy-D-galactonate. D-Galactonate <=> 2-Dehydro-3-deoxy-D-galactonate + H2O (R03033, EC 4.2.1.6). Catalysed by galactonate dehydratase: dgoD (HIF96_07635).
Ascorbate <=> L-Ascorbate 6-phosphate. Protein N(pi)-phospho-L-histidine + Ascorbate <=> Protein histidine + L-Ascorbate 6-phosphate (R07671, EC 2.7.1.194). Catalysed by ascorbate PTS system EIIA or EIIAB component: HIF96_01945, HIF96_05685, HIF96_07080, HIF96_08020; ascorbate PTS system EIIB component: HIF96_01950, HIF96_05700, HIF96_07065, HIF96_08025, HIF96_08055; ascorbate PTS system EIIC component: HIF96_01955, HIF96_05680, HIF96_07060, HIF96_08030, HIF96_08050.
L-Ascorbate 6-phosphate <=> 3-Dehydro-L-gulonate 6-phosphate. L-Ascorbate 6-phosphate + H2O <=> 3-Dehydro-L-gulonate 6-phosphate (R07677, EC 3.1.1.-). Catalysed by L-ascorbate 6-phosphate lactonase: ulaG (HIF96_08045).
D-Fructose 6-phosphate <=> D-Fructose 1,6-bisphosphate. ATP + D-Fructose 6-phosphate <=> ADP + D-Fructose 1,6-bisphosphate (R00756, EC 2.7.1.11). Catalysed by 6-phosphofructokinase 1: pfkA (HIF96_01680).
Pyruvate <=> Acetyl-CoA. Pyruvate + CoA + NAD+ <=> Acetyl-CoA + CO2 + NADH + H+ (R00209, EC 1.2.1.104). Catalysed by dihydrolipoyl dehydrogenase: lpdA (HIF96_06570), lpdA (HIF96_09095).
Pyruvate <=> Acetyl-CoA. Acetyl-CoA + Formate <=> CoA + Pyruvate (R00212, EC 2.3.1.54). Catalysed by formate C-acetyltransferase: pflB (HIF96_00825).
2-Oxoglutarate <=> Succinyl-CoA. 2-Oxoglutarate + CoA + NAD+ <=> Succinyl-CoA + CO2 + NADH + H+ (R08549, EC 1.2.1.105). Catalysed by dihydrolipoyl dehydrogenase: lpdA.
Hydrogen sulfide + O-Acetyl-L-serine <=> Acetate + L-Cysteine. O-Acetyl-L-serine + Hydrogen sulfide <=> L-Cysteine + Acetate (R00897, EC 2.5.1.47). Catalysed by cysteine synthase: cysK (HIF96_02010).
2,3-Dihydroxytoluene <=> 2-Hydroxy-6-keto-2,4-heptadienoate. 2,3-Dihydroxytoluene + Oxygen <=> 2-Hydroxy-6-keto-2,4-heptadienoate (R04089, EC 1.13.11.2). Catalysed by catechol 2,3-dioxygenase: HIF96_05120.
2-Dehydro-3-deoxy-D-gluconate <=> (4S)-4,6-Dihydroxy-2,5-dioxohexanoate. 2-Dehydro-3-deoxy-D-gluconate + NAD+ <=> (4S)-4,6-Dihydroxy-2,5-dioxohexanoate + NADH + H+ (R01542, EC 1.1.1.127). Catalysed by 2-dehydro-3-deoxy-D-gluconate 5-dehydrogenase: kduD (HIF96_07570).
Ethanol <=> Acetaldehyde. Ethanol + NAD+ <=> Acetaldehyde + NADH + H+ (R00754, EC 1.1.1.1). Catalysed by acetaldehyde dehydrogenase / alcohol dehydrogenase: adhE.
D-Fructose 1-phosphate <=> Glycerone phosphate. D-Fructose 1-phosphate <=> Glycerone phosphate + D-Glyceraldehyde (R02568, EC 4.1.2.13). Catalysed by fructose-bisphosphate aldolase, class II: fba.
Butanal <=> Butanoyl-CoA. Butanal + CoA + NAD+ <=> Butanoyl-CoA + NADH + H+ (R01172, EC 1.2.1.10). Catalysed by acetaldehyde dehydrogenase / alcohol dehydrogenase: adhE.
D-Fructose <=> D-Fructose 1-phosphate. Protein N(pi)-phospho-L-histidine + D-Fructose <=> Protein histidine + D-Fructose 1-phosphate (R03232, EC 2.7.1.202). Catalysed by fructose PTS system EIIA component: HIF96_06940; fructose PTS system EIIBC or EIIC component: HIF96_01095, HIF96_06945.
D-Allose 6-phosphate <=> D-Allulose 6-phosphate (R09030, EC 5.3.1.6). Catalysed by ribose 5-phosphate isomerase B: rpiB.
3-Sulfocatechol <=> 2-Hydroxymuconate. 3-Sulfocatechol + Oxygen + H2O <=> 2-Hydroxymuconate + Sulfite (R07795, EC 1.13.11.2). Catalysed by catechol 2,3-dioxygenase: HIF96_05120.
trans-3-Chloro-2-propene-1-ol <=> trans-3-Chloroallyl aldehyde. trans-3-Chloro-2-propene-1-ol + NAD+ <=> trans-3-Chloroallyl aldehyde + NADH + H+ (R05233, EC 1.1.1.1). Catalysed by acetaldehyde dehydrogenase / alcohol dehydrogenase: adhE.
cis-3-Chloro-2-propene-1-ol <=> cis-3-Chloroallyl aldehyde. cis-3-Chloro-2-propene-1-ol + NAD+ <=> cis-3-Chloroallyl aldehyde + NADH + H+ (R05234, EC 1.1.1.1). Catalysed by acetaldehyde dehydrogenase / alcohol dehydrogenase: adhE.
3-Vinylcatechol <=> 2-Hydroxy-6-oxoocta-2,4,7-trienoate. 3-Vinylcatechol + Oxygen <=> 2-Hydroxy-6-oxoocta-2,4,7-trienoate (R05404, EC 1.13.11.2). Catalysed by catechol 2,3-dioxygenase: HIF96_05120.
4-Chlorocatechol <=> 5-Chloro-2-hydroxymuconic semialdehyde. 4-Chlorocatechol + Oxygen <=> 5-Chloro-2-hydroxymuconic semialdehyde (R05406, EC 1.13.11.2). Catalysed by catechol 2,3-dioxygenase: HIF96_05120.
1-Hydroxymethylnaphthalene <=> 1-Naphthaldehyde. 1-Hydroxymethylnaphthalene + NAD+ <=> 1-Naphthaldehyde + NADH + H+ (R06917, EC 1.1.1.1). Catalysed by acetaldehyde dehydrogenase / alcohol dehydrogenase: adhE.
(2-Naphthyl)methanol <=> 2-Naphthaldehyde. (2-Naphthyl)methanol + NAD+ <=> 2-Naphthaldehyde + NADH + H+ (R06927, EC 1.1.1.1). Catalysed by acetaldehyde dehydrogenase / alcohol dehydrogenase: adhE.

## Modules complete in this genome
Pentose phosphate pathway, non-oxidative phase, fructose-6P => ribose-5P (M00007)
Phosphate acetyltransferase-acetate kinase pathway, acetyl-CoA => acetate (M00579)
